pichia (ISCB-Academy/ISCB-Academy-Tutorial-Community-Modelling): Histidine Metabolism
Organism: an organism or community that the file does not name
8 reactions and 5 genes.

1. ATP phosphoribosyltransferase, EC 2.4.2.17
   ATP + 5-Phospho-alpha-D-ribose 1-diphosphate → Diphosphate + 1-(5-Phosphoribosyl)-ATP  (cytoplasm)
   Genes: PICST_67165

2. Phosphoribosyl-ATP pyrophosphatase, EC 3.6.1.31
   H2O + 1-(5-Phosphoribosyl)-ATP → H+ + Diphosphate + 1-(5-Phosphoribosyl)-AMP  (cytoplasm)
   Genes: PICST_89228

3. Phosphoribosyl-AMP cyclohydrolase, EC 3.5.4.19
   H2O + 1-(5-Phosphoribosyl)-AMP → 1-(5-Phosphoribosyl)-5-[(5-phosphoribosylamino)methylideneamino]imidazole-4-carboxamide  (cytoplasm)
   Genes: PICST_89228

4. Imidazole-4-carboxamide isomerase, EC 5.3.1.16
   1-(5-Phosphoribosyl)-5-[(5-phosphoribosylamino)methylideneamino]imidazole-4-carboxamide → 5-[(5-phospho-1-deoxyribulos-1-ylamino)methylideneamino]-1-(5-phosphoribosyl)imidazole-4-carboxamide  (cytoplasm)
   Genes: PICST_34105

5. Imidazole-glycerol-3-phosphate synthase, EC 2.4.2.-, 4.1.3.-, 4.3.2.
   L-Glutamine + 5-[(5-phospho-1-deoxyribulos-1-ylamino)methylideneamino]-1-(5-phosphoribosyl)imidazole-4-carboxamide → H+ + L-Glutamate + 5-Amino-1-(5-Phospho-D-ribosyl)imidazole-4-carboxamide + D-erythro-1-(Imidazol-4-yl)glycerol 3-phosphate  (cytoplasm)
   Genes: PICST_65481

6. Imidazoleglycerol-phosphate dehydratase, EC 4.2.1.19
   D-erythro-1-(Imidazol-4-yl)glycerol 3-phosphate → H2O + 3-(Imidazol-4-yl)-2-oxopropyl phosphate  (cytoplasm)

7. Histidinol-phosphatase, EC 3.1.3.15
   H2O + L-Histidinol phosphate → Phosphate + L-Histidinol  (cytoplasm)
   Genes: PICST_33066

8. Histidinol dehydrogenase, EC 1.1.1.23
   H2O + 2 Nicotinamide adenine dinucleotide + L-Histidinol → 3 H+ + 2 Nicotinamide adenine dinucleotide - reduced + L-Histidine  (cytoplasm)
   Genes: PICST_89228